Model Exported from COBRA Toolbox (Yu-sysbio/iBag): Reactions with no subsystem (part 1 of 8)
Organism: an organism or community that the file does not name
1883 reactions and 545 genes.

- ATP + H2O => ADP + Phosphate in the cytosol. NGAM, no gene assigned.
- 3_Methylcrotonyl_CoA + FADH2 => FAD + Isovaleryl_CoA in the cytosol. 3-Methylbutanoyl-CoA:(acceptor) 2,3-oxidoreductase, encoded by Bcoa_1870.
- Dihydrolipoamide + Isovaleryl_CoA + 9.6017e-07 prot_G2TKX3 => CoA + S_(3_Methylbutanoyl)_dihydrolipoamide_E in the cytosol. 3-methylbutanoyl-CoA:enzyme N6-(dihydrolipoyl)lysine (No1), encoded by Bcoa_2877.
- CoA + S_(3_Methylbutanoyl)_dihydrolipoamide_E + 4.8351e-07 prot_G2TKX3 => Dihydrolipoamide + Isovaleryl_CoA in the cytosol. 3-methylbutanoyl-CoA:enzyme N6-(dihydrolipoyl)lysine (reversible) (No1), encoded by Bcoa_2877.
- Dihydrolipoamide + NAD => pmet_R0018 in the cytosol. Dihydrolipoamide:NAD+ oxidoreductase (arm), encoded by Bcoa_2874 or Bcoa_3110 or Bcoa_0220.
- pmet_R0018 + 3.0899e-07 prot_G2TKX0 => H+ + Lipoamide + NADH in the cytosol. Dihydrolipoamide:NAD+ oxidoreductase (No1), encoded by Bcoa_2874.
- 2_Hydroxyethyl_ThPP + Lipoamide + 0.0005787 prot_G2TLE5 + 0.0005787 prot_G2TLE6 => S_Acetyldihydrolipoamide + TPP in the cytosol. 2-(alpha-Hydroxyethyl)thiamine diphosphate:lipoamide (No1), encoded by Bcoa_0222 and Bcoa_0223.
- CoA + S_Acetyldihydrolipoamide => pmet_R0020 in the cytosol. acetyl-CoA:enzyme N6-(dihydrolipoyl)lysine S-acetyltransferase (arm), encoded by Bcoa_3111 or Bcoa_0221.
- pmet_R0020 + 4.8351e-07 prot_G2TPU1 => Acetyl_CoA + Dihydrolipoamide in the cytosol. acetyl-CoA:enzyme N6-(dihydrolipoyl)lysine S-acetyltransferase (No1), encoded by Bcoa_3111.
- Acetyl_CoA + D_Glucosamine1_phosphate + 3.2565e-07 prot_G2THN8 => CoA + N_Acetyl_D_glucosamine1_phosphate in the cytosol. Acetyl-CoA:D-glucosamine-1-phosphate N-acetyltransferase (No1), encoded by Bcoa_1247.
- N_Acetyl_D_glucosamine1_phosphate + UTP + 9.1374e-05 prot_G2THN8 => PPi + UDP_N_acetylglucosamine in the cytosol. UTP:N-acetyl-alpha-D-glucosamine-1-phosphate uridylyltransferase (No1), encoded by Bcoa_1247.
- Phosphoenolpyruvate + UDP_N_acetylglucosamine => pmet_R0082 in the cytosol. Phosphoenolpyruvate:UDP-N-acetyl-D-glucosamine (arm), encoded by Bcoa_1436 or Bcoa_1465.
- pmet_R0082 + 0.00024582 prot_G2THS4 => Phosphate + UDP_N_acetylglucosamine_enolpyruvate in the cytosol. Phosphoenolpyruvate:UDP-N-acetyl-D-glucosamine (No1), encoded by Bcoa_1436.
- H+ + NADPH + UDP_N_acetylglucosamine_enolpyruvate + 1.3844e-05 prot_G2TNS4 => NADP + UDP_MurNAc in the cytosol. UDP-N-acetylmuramate:NADP+ oxidoreductase (No1), encoded by Bcoa_3070.
- ATP + L_Alanine + UDP_MurNAc + 9.8155e-06 prot_G2TNC5 => ADP + Phosphate + UDP_N_acetylmuramoyl_L_alanine in the cytosol. UDP-N-acetylmuramate:L-alanine ligase (ADP-forming) (No1), encoded by Bcoa_2456.
- ATP + D_Glutamate + UDP_N_acetylmuramoyl_L_alanine + 6.4103e-05 prot_G2TJX2 => ADP + Phosphate + UDP_N_acetylmuramoyl_L_alanyl_D_glutamate in the cytosol. UDP-N-acetylmuramoyl-L-alanine:D-glutamate ligase(ADP-forming) (No1), encoded by Bcoa_0168.
- ATP + UDP_N_acetylmuramoyl_L_alanyl_D_glutamate + meso_2_6_Diaminopimelate + 0.00021368 prot_G2TJX5 => ADP + Phosphate + UDP_N_acetylmuramoyl_L_alanyl_D_gamma_glutamyl_meso_2_6_diaminopimelate in the cytosol. UDP-N-acetylmuramoyl-L-alanyl-D-glutamate:meso-2,6- (No1), encoded by Bcoa_0171.
- ATP + D_Ala_D_Ala + UDP_N_acetylmuramoyl_L_alanyl_D_gamma_glutamyl_meso_2_6_diaminopimelate + 3.0864e-05 prot_G2THX4 => ADP + Phosphate + ugmda in the cytosol. UDP-N-acetylmuramoyl-L-alanyl-D-glutamyl-meso-2,6- (No1), encoded by Bcoa_1486.
- Undecaprenylphosphate + ugmda + 5.2116e-05 prot_G2TJX3 => UMP + uagmda in the cytosol. UDPMurAc(oyl-L-Ala-D-gamma-Glu-L-Lys-D-Ala-D-Ala):undecaprenyl- (No1), encoded by Bcoa_0169.
- 0.165 AMP + 71.94 ATP + 0.126 CMP + 0.2028 GMP + 0.1279 Glycine + 71.94 H2O + 0.1012 L_Alanine + 0.0563 L_Arginine + 0.1767 L_Asparagine + 0.1754 L_Aspartate + 0.2022 L_Cysteine + 0.2382 L_Glutamate + 0.3595 L_Glutamine + 0.0844 L_Histidine + 0.0671 L_Isoleucine + 0.1822 L_Leucine + 0.1956 L_Lysine + 0.0617 L_Methionine + 0.0866 L_Phenylalanine + 0.4334 L_Proline + 0.1228 L_Serine + 0.0814 L_Threonine + 0.0472 L_Tryptophan + 0.0646 L_Tyrosine + 0.0922 L_Valine + 0.0375 Lipid + 0.0176 Lipoteichoic_acid + 0.119 Peptidoglycan + Polysaccharide + 0.136 UMP + 0.0967 dAMP + 0.084 dCMP + 0.084 dGMP + 0.0967 dTMP => 71.94 ADP + Biomass + 71.94 Phosphate in the cytosol. Biomass, no gene assigned.
- ATP + UMP => pmet_R0285 in the cytosol. ATP:UMP phosphotransferase (arm), encoded by Bcoa_2945 or Bcoa_0026.
- pmet_R0285 + 2.2769e-05 prot_G2TM54 => ADP + UDP in the cytosol. ATP:UMP phosphotransferase (No1), encoded by Bcoa_2945.
- pmet_R0285 + 1.5873e-06 prot_G2TJI0 => ADP + UDP in the cytosol. ATP:UMP phosphotransferase (No2), encoded by Bcoa_0026.
- UDP_N_acetylglucosamine + uagmda + 1.9841e-05 prot_G2TJX0 => UDP + uaagmda in the cytosol. UDP-N-acetylglucosamine-N-acetylmuramyl-(pentapeptide)pyrophosphoryl-undecaprenol N-acetylglucosamine transferase (No1), encoded by Bcoa_0166.
- uaagmda => Bactoprenyl_diphosphate + Peptidoglycan in the cytosol. PG, no gene assigned.
- Bactoprenyl_diphosphate + H2O + 9.5785e-07 prot_G2TR48 => Phosphate + Undecaprenylphosphate in the cytosol. Undecaprenyl-diphosphate phosphohydrolase (No1), encoded by Bcoa_0906.
- pmet_R0082 + 0.00024582 prot_G2THV3 => Phosphate + UDP_N_acetylglucosamine_enolpyruvate in the cytosol. Phosphoenolpyruvate:UDP-N-acetyl-D-glucosamine (No2), encoded by Bcoa_1465.
- Acetyl_CoA + H+ + NADH + 1.6876e-07 prot_G2TQJ0 => Acetaldehyde + CoA + NAD in the cytosol. acetaldehyde:NAD+ oxidoreductase (CoA-acetylating) (No1), encoded by Bcoa_0619.
- Acetaldehyde + H+ + NADH => pmet_R0190 in the cytosol. ethanol:NAD+ oxidoreductase (arm), encoded by Bcoa_0619 or Bcoa_0855 or Bcoa_1666 or Bcoa_2165 or Bcoa_2597.
- 1.6876e-07 prot_G2TQJ0 + pmet_R0190 => Ethanol + NAD in the cytosol. ethanol:NAD+ oxidoreductase (No1), encoded by Bcoa_0619.
- Ethanol + NAD => pmet_R0190_REV in the cytosol. ethanol:NAD+ oxidoreductase (reversible) (arm), encoded by Bcoa_0619 or Bcoa_0855 or Bcoa_1666 or Bcoa_2165 or Bcoa_2597.
- 4.3491e-07 prot_G2TQJ0 + pmet_R0190_REV => Acetaldehyde + H+ + NADH in the cytosol. ethanol:NAD+ oxidoreductase (reversible) (No1), encoded by Bcoa_0619.
- Acetaldehyde + H2O + NAD => pmet_R0105_REV in the cytosol. Acetaldehyde:NAD+ oxidoreductase (reversible) (arm), encoded by Bcoa_2072 or Bcoa_3250 or Bcoa_2334.
- 1.1574e-06 prot_G2TK99 + pmet_R0105_REV => Acetate + H+ + NADH in the cytosol. Acetaldehyde:NAD+ oxidoreductase (reversible) (No1), encoded by Bcoa_2072.
- ATP + Acetate + CoA => pmet_R0099 in the cytosol. Acetate:CoA ligase (AMP-forming) (arm), encoded by Bcoa_2494 or Bcoa_2464 or Bcoa_1869.
- pmet_R0099 + 2.9551e-08 prot_G2TPE3 => AMP + Acetyl_CoA + PPi in the cytosol. Acetate:CoA ligase (AMP-forming) (No1), encoded by Bcoa_2494.
- Acetyl_CoA + Phosphate + 1.8519e-07 prot_G2TIY9 => Acetylphosphate + CoA in the cytosol. Acetyl-CoA:orthophosphate acetyltransferase (No1), encoded by Bcoa_1406.
- Acetylphosphate + H2O + 179.212 prot_G2TNK3 => Acetate + Phosphate in the cytosol. Acetyl phosphate phosphohydrolase (No1), encoded by Bcoa_2768.
- ATP + Acetate => pmet_R0101 in the cytosol. ATP:acetate phosphotransferase (arm), encoded by Bcoa_0287 or Bcoa_2501.
- pmet_R0101 + 3.6502e-07 prot_G2TML9 => ADP + Acetylphosphate in the cytosol. ATP:acetate phosphotransferase (No1), encoded by Bcoa_0287.
- Acetylphosphate + CoA + 4.8351e-07 prot_G2TIY9 => Acetyl_CoA + Phosphate in the cytosol. Acetyl-CoA:orthophosphate acetyltransferase (reversible) (No1), encoded by Bcoa_1406.
- 2 Acetyl_CoA => pmet_R0100 in the cytosol. Acetyl-CoA:acetyl-CoA C-acetyltransferase (arm), encoded by Bcoa_1059 or Bcoa_1580 or Bcoa_1420.
- pmet_R0100 + 3.4722e-06 prot_G2THD8 => Acetoacetyl_CoA + CoA in the cytosol. Acetyl-CoA:acetyl-CoA C-acetyltransferase (No1), encoded by Bcoa_1059.
- Acetoacetyl_CoA + Acetyl_CoA + H2O + 6.0386e-05 prot_G2THE0 => CoA + HMG_CoA in the cytosol. (S)-3-Hydroxy-3-methylglutaryl-CoA acetoacetyl-CoA-lyase (No1), encoded by Bcoa_1061.
- HMG_CoA + 1.7581e-06 prot_G2TK59 => Acetoacetate + Acetyl_CoA in the cytosol. (S)-3-Hydroxy-3-methylglutaryl-CoA acetoacetate-lyase (No1), encoded by Bcoa_1873.
- ATP + Acetoacetate + CoA + 0.054595 prot_G2TMM8 => AMP + Acetoacetyl_CoA + PPi in the cytosol. Acetoacetate:CoA ligase (AMP-forming) (No1), encoded by Bcoa_0296.
- Acetoacetyl_CoA + CoA => pmet_R0100_REV in the cytosol. Acetyl-CoA:acetyl-CoA C-acetyltransferase (reversible) (arm), encoded by Bcoa_1059 or Bcoa_1580 or Bcoa_1420.
- 9.4162e-06 prot_G2THD8 + pmet_R0100_REV => 2 Acetyl_CoA in the cytosol. Acetyl-CoA:acetyl-CoA C-acetyltransferase (reversible) (No1), encoded by Bcoa_1059.
- 3_Methyl_2_oxobutanoate + Acetyl_CoA + H2O + 2.6455e-06 prot_G2TK85 => 2_Isopropylmalate + CoA in the cytosol. 3-Carboxy-3-hydroxy-4-methylpentanoate 3-methyl-2-oxobutanoate-lyase (No1), encoded by Bcoa_2058.
- 2_Isopropylmalate + 3.4875e-09 prot_G2TK87 + 3.4875e-09 prot_G2TK88 => 2_Isopropylmaleate + H2O in the cytosol. 2-Isopropylmalate hydro-lyase (No1), encoded by Bcoa_2060 and Bcoa_2061.
- 2_Isopropylmaleate + H2O + 3.4875e-09 prot_G2TK87 + 3.4875e-09 prot_G2TK88 => 2_Isopropylmalate in the cytosol. 2-Isopropylmalate hydro-lyase (reversible) (No1), encoded by Bcoa_2060 and Bcoa_2061.
- 2_Isopropylmaleate + H2O + 3.4875e-09 prot_G2TK87 + 3.4875e-09 prot_G2TK88 => 3_Isopropylmalate in the cytosol. 3-Isopropylmalate hydro-lyase (reversible) (No1), encoded by Bcoa_2060 and Bcoa_2061.
- 3_Isopropylmalate + 3.4875e-09 prot_G2TK87 + 3.4875e-09 prot_G2TK88 => 2_Isopropylmaleate + H2O in the cytosol. 3-Isopropylmalate hydro-lyase (No1), encoded by Bcoa_2060 and Bcoa_2061.
- 3_Isopropylmalate + NAD => pmet_R0415 in the cytosol. 3-Isopropylmalate:NAD+ oxidoreductase (arm), encoded by Bcoa_3151 or Bcoa_2059.
- pmet_R0415 + 1.7637e-05 prot_G2TPX7 => 2_isopropyl_3_oxosuccinate + H+ + NADH in the cytosol. 3-Isopropylmalate:NAD+ oxidoreductase (No1), encoded by Bcoa_3151.
- 2_isopropyl_3_oxosuccinate => 4MOP + CO2 in the cytosol. 2-Oxo-4-methyl-3-carboxypentanoate decarboxylation, no gene assigned.
- 4MOP + TPP + 2.9551e-05 prot_G2TKX1 + 2.9551e-05 prot_G2TKX2 => 3_Methyl_1_hydroxybutyl_TPP + CO2 in the cytosol. rxn07432 (No1), encoded by Bcoa_2875 and Bcoa_2876.
- 3_Methyl_1_hydroxybutyl_TPP + Lipoamide + 2.9551e-05 prot_G2TKX1 + 2.9551e-05 prot_G2TKX2 => S_(3_Methylbutanoyl)_dihydrolipoamide_E + TPP in the cytosol. rxn07433 (No1), encoded by Bcoa_2875 and Bcoa_2876.
- S_(3_Methylbutanoyl)_dihydrolipoamide_E + TPP + 2.9551e-05 prot_G2TKX1 + 2.9551e-05 prot_G2TKX2 => 3_Methyl_1_hydroxybutyl_TPP + Lipoamide in the cytosol. rxn07433 (reversible) (No1), encoded by Bcoa_2875 and Bcoa_2876.
- 3_Carboxy_1_hydroxypropyl_ThPP + Lipoamide + 0.00020281 prot_G2TMC6 => S_Succinyldihydrolipoamide + TPP in the cytosol. 3-Carboxy-1-hydroxypropyl-ThPP:lipoamde (No1), encoded by Bcoa_3252.
- CoA + S_Succinyldihydrolipoamide + 4.8351e-07 prot_G2TMC5 => Dihydrolipoamide + Succinyl_CoA in the cytosol. succinyl-CoA:enzyme N6-(dihydrolipoyl)lysine S-succinyltransferase (reversible) (No1), encoded by Bcoa_3251.
- Dihydrolipoamide + Succinyl_CoA + 9.6017e-07 prot_G2TMC5 => CoA + S_Succinyldihydrolipoamide in the cytosol. succinyl-CoA:enzyme N6-(dihydrolipoyl)lysine S-succinyltransferase (No1), encoded by Bcoa_3251.
- S_Succinyldihydrolipoamide + TPP + 0.00020281 prot_G2TMC6 => 3_Carboxy_1_hydroxypropyl_ThPP + Lipoamide in the cytosol. 3-Carboxy-1-hydroxypropyl-ThPP:lipoamde (reversible) (No1), encoded by Bcoa_3252.
- 2_Methyl_1_hydroxypropyl_TPP + Lipoamide + 2.9551e-05 prot_G2TKX1 + 2.9551e-05 prot_G2TKX2 => S_(2_Methylpropanoyl)_dihydrolipoamide + TPP in the cytosol. rxn07431 (No1), encoded by Bcoa_2875 and Bcoa_2876.
- CoA + S_(2_Methylpropanoyl)_dihydrolipoamide + 4.8351e-07 prot_G2TKX3 => Dihydrolipoamide + Isobutyryl_CoA in the cytosol. 2-methylpropanoyl-CoA:enzyme N6-(dihydrolipoyl)lysine (reversible) (No1), encoded by Bcoa_2877.
- Dihydrolipoamide + Isobutyryl_CoA + 9.6017e-07 prot_G2TKX3 => CoA + S_(2_Methylpropanoyl)_dihydrolipoamide in the cytosol. 2-methylpropanoyl-CoA:enzyme N6-(dihydrolipoyl)lysine (No1), encoded by Bcoa_2877.
- S_(2_Methylpropanoyl)_dihydrolipoamide + TPP + 2.9551e-05 prot_G2TKX1 + 2.9551e-05 prot_G2TKX2 => 2_Methyl_1_hydroxypropyl_TPP + Lipoamide in the cytosol. rxn07431 (reversible) (No1), encoded by Bcoa_2875 and Bcoa_2876.
- 2_Methyl_1_hydroxybutyl_TPP + Lipoamide + 2.9551e-05 prot_G2TKX1 + 2.9551e-05 prot_G2TKX2 => S_(2_Methylbutanoyl)_dihydrolipoamide_E + TPP in the cytosol. rxn07435 (No1), encoded by Bcoa_2875 and Bcoa_2876.
- CoA + S_(2_Methylbutanoyl)_dihydrolipoamide_E + 4.8351e-07 prot_G2TKX3 => 2_Methylbutyryl_CoA + Dihydrolipoamide in the cytosol. (S)-2-methylbutanoyl-CoA:enzyme N6-(dihydrolipoyl)lysine (reversible) (No1), encoded by Bcoa_2877.
- 2_Methylbutyryl_CoA + Dihydrolipoamide + 9.6017e-07 prot_G2TKX3 => CoA + S_(2_Methylbutanoyl)_dihydrolipoamide_E in the cytosol. (S)-2-methylbutanoyl-CoA:enzyme N6-(dihydrolipoyl)lysine (No1), encoded by Bcoa_2877.
- S_(2_Methylbutanoyl)_dihydrolipoamide_E + TPP + 2.9551e-05 prot_G2TKX1 + 2.9551e-05 prot_G2TKX2 => 2_Methyl_1_hydroxybutyl_TPP + Lipoamide in the cytosol. rxn07435 (reversible) (No1), encoded by Bcoa_2875 and Bcoa_2876.
- H+ + Lipoamide + NADH => pmet_R0018_REV in the cytosol. Dihydrolipoamide:NAD+ oxidoreductase (reversible) (arm), encoded by Bcoa_2874 or Bcoa_3110 or Bcoa_0220.
- 3.1566e-06 prot_G2TKX0 + pmet_R0018_REV => Dihydrolipoamide + NAD in the cytosol. Dihydrolipoamide:NAD+ oxidoreductase (reversible) (No1), encoded by Bcoa_2874.
- 3.1566e-06 prot_G2TPU0 + pmet_R0018_REV => Dihydrolipoamide + NAD in the cytosol. Dihydrolipoamide:NAD+ oxidoreductase (reversible) (No2), encoded by Bcoa_3110.
- 3.1566e-06 prot_G2TLE3 + pmet_R0018_REV => Dihydrolipoamide + NAD in the cytosol. Dihydrolipoamide:NAD+ oxidoreductase (reversible) (No3), encoded by Bcoa_0220.
- 2_Oxoglutarate + TPP + 0.00020281 prot_G2TMC6 => 3_Carboxy_1_hydroxypropyl_ThPP + CO2 in the cytosol. 2-Oxoglutarate:Thiamin diphosphate 2-oxidoreductase(decarboxylating (No1), encoded by Bcoa_3252.
- Pyruvate + TPP + 0.0005787 prot_G2TLE5 + 0.0005787 prot_G2TLE6 => 2_Hydroxyethyl_ThPP + CO2 in the cytosol. pyruvate:thiamin diphosphate acetaldehydetransferase (No1), encoded by Bcoa_0222 and Bcoa_0223.
- 2_Hydroxyethyl_ThPP + Pyruvate + 2.2957e-06 prot_G2TK82 + 2.2957e-06 prot_G2TK83 + 2.2957e-06 prot_G2TN16 => (S)_2_Acetolactate + TPP in the cytosol. 2-Acetolactate pyruvate-lyase (carboxylating) (No1), encoded by Bcoa_2055 and Bcoa_2056 and Bcoa_2134.
- 3_Methyl_2_oxobutanoate + TPP + 2.9551e-05 prot_G2TKX1 + 2.9551e-05 prot_G2TKX2 => 2_Methyl_1_hydroxypropyl_TPP + CO2 in the cytosol. rxn07430 (No1), encoded by Bcoa_2875 and Bcoa_2876.
- 3MOP + TPP + 2.9551e-05 prot_G2TKX1 + 2.9551e-05 prot_G2TKX2 => 2_Methyl_1_hydroxybutyl_TPP + CO2 in the cytosol. rxn07434 (No1), encoded by Bcoa_2875 and Bcoa_2876.
- S_Acetyldihydrolipoamide + TPP + 0.0005787 prot_G2TLE5 + 0.0005787 prot_G2TLE6 => 2_Hydroxyethyl_ThPP + Lipoamide in the cytosol. 2-(alpha-Hydroxyethyl)thiamine diphosphate:lipoamide (reversible) (No1), encoded by Bcoa_0222 and Bcoa_0223.
- (S)_2_Acetolactate + 4.1665e-06 prot_G2TN17 => Acetoin + CO2 in the cytosol. 2-Acetolactate carboxy-lyase (No1), encoded by Bcoa_2135.
- Acetoin + H+ + NADH => pmet_R0137_REV in the cytosol. (R,R)-Butane-2,3-diol:NAD+ oxidoreductase (reversible) (arm), encoded by Bcoa_1775 or Bcoa_1663.
- 2.1804e-07 prot_G2TI37 + pmet_R0137_REV => 2_3_Butanediol + NAD in the cytosol. (R,R)-Butane-2,3-diol:NAD+ oxidoreductase (reversible) (No1), encoded by Bcoa_1775.
- 2_3_Butanediol + NAD => pmet_R0137 in the cytosol. (R,R)-Butane-2,3-diol:NAD+ oxidoreductase (arm), encoded by Bcoa_1775 or Bcoa_1663.
- pmet_R0137 + 1.8519e-06 prot_G2TI37 => Acetoin + H+ + NADH in the cytosol. (R,R)-Butane-2,3-diol:NAD+ oxidoreductase (No1), encoded by Bcoa_1775.
- pmet_R0137 + 2.1804e-07 prot_G2TJ95 => Acetoin + H+ + NADH in the cytosol. (R,R)-Butane-2,3-diol:NAD+ oxidoreductase (No2), encoded by Bcoa_1663.
- 2.1804e-07 prot_G2TJ95 + pmet_R0137_REV => 2_3_Butanediol + NAD in the cytosol. (R,R)-Butane-2,3-diol:NAD+ oxidoreductase (reversible) (No2), encoded by Bcoa_1663.
- (S)_2_Acetolactate + 0.00042088 prot_G2TK84 => 2_Oxo_3_hydroxyisovalerate in the cytosol. (S)-2-Acetolactate methylmutase (No1), encoded by Bcoa_2057.
- 2_Oxo_3_hydroxyisovalerate + H+ + NADPH + 0.00042088 prot_G2TK84 => 2_3_Dihydroxy_isovalerate + NADP in the cytosol. (R)-2,3-Dihydroxy-3-methylbutanoate:NADP+ oxidoreductase (reversible) (No1), encoded by Bcoa_2057.
- 2_3_Dihydroxy_isovalerate + NADP + 0.00042088 prot_G2TK84 => 2_Oxo_3_hydroxyisovalerate + H+ + NADPH in the cytosol. (R)-2,3-Dihydroxy-3-methylbutanoate:NADP+ oxidoreductase (No1), encoded by Bcoa_2057.
- 2_Oxo_3_hydroxyisovalerate + 0.00042088 prot_G2TK84 => (S)_2_Acetolactate in the cytosol. (S)-2-Acetolactate methylmutase (reversible) (No1), encoded by Bcoa_2057.
- (S)_2_Acetolactate + H+ + NADPH + 0.00042088 prot_G2TK84 => 2_3_Dihydroxy_isovalerate + NADP in the cytosol. 2,3-Dihydroxy-3-methylbutanoate:NADP+ oxidoreductase (isomerizing) (No1), encoded by Bcoa_2057.
- 2_3_Dihydroxy_isovalerate + 3.6646e-06 prot_G2TK81 => 3_Methyl_2_oxobutanoate + H2O in the cytosol. 2,3-Dihydroxy-3-methylbutanoate hydro-lyase (No1), encoded by Bcoa_2054.
- 3_Methyl_2_oxobutanoate + 5_10_Methylenetetrahydrofolate + H2O + 0.00035476 prot_G2TM93 => 2_Dehydropantoate + Tetrahydrofolate in the cytosol. 5,10-Methylenetetrahydrofolate:3-methyl-2-oxobutanoate (No1), encoded by Bcoa_2984.
- 2_Dehydropantoate + H+ + NADPH => pmet_R0545_REV in the cytosol. (R)-Pantoate:NADP+ 2-oxidoreductase (reversible) (arm), encoded by Bcoa_0178 or Bcoa_2555.
- 1.6534e-05 prot_G2TJY2 + pmet_R0545_REV => NADP + Pantoate in the cytosol. (R)-Pantoate:NADP+ 2-oxidoreductase (reversible) (No1), encoded by Bcoa_0178.
- NADP + Pantoate => pmet_R0545 in the cytosol. (R)-Pantoate:NADP+ 2-oxidoreductase (arm), encoded by Bcoa_0178 or Bcoa_2555.
- pmet_R0545 + 1.6534e-05 prot_G2TJY2 => 2_Dehydropantoate + H+ + NADPH in the cytosol. (R)-Pantoate:NADP+ 2-oxidoreductase (No1), encoded by Bcoa_0178.
- pmet_R0545 + 1.6534e-05 prot_G2TKN4 => 2_Dehydropantoate + H+ + NADPH in the cytosol. (R)-Pantoate:NADP+ 2-oxidoreductase (No2), encoded by Bcoa_2555.
- ATP + Pantoate + beta_Alanine + 9.4482e-05 prot_G2TM94 => AMP + PAN + PPi in the cytosol. (R)-Pantoate:beta-alanine ligase (AMP-forming) (No1), encoded by Bcoa_2985.
- ATP + PAN + 0.00013103 prot_G2THL8 => ADP + D_4_Phosphopantothenate in the cytosol. ATP:pantothenate 4-phosphotransferase (No1), encoded by Bcoa_1227.
- ATP + D_4_Phosphopantothenate + L_Cysteine + 0.00049603 prot_G2TJR2 => (R)_4_Phosphopantothenoyl_L_cysteine + AMP + PPi in the cytosol. (R)-4-Phosphopantothenate:L-cysteine ligase (No1), encoded by Bcoa_0108.
- (R)_4_Phosphopantothenoyl_L_cysteine + 9.5785e-05 prot_G2TJR2 => CO2 + Phosphopantetheine in the cytosol. N-[(R)-4-Phosphopantothenoyl]-L-cysteine carboxy-lyase (No1), encoded by Bcoa_0108.
- ATP + Phosphopantetheine + 6.109e-05 prot_G2TJZ1 => Dephospho_CoA + PPi in the cytosol. ATP:pantetheine-4-phosphate adenylyltransferase (No1), encoded by Bcoa_0187.
- ATP + Dephospho_CoA + 0.005775 prot_G2TPH5 => ADP + CoA in the cytosol. ATP:dephospho-CoA 3-phosphotransferase (No1), encoded by Bcoa_2526.
- CTP + D_4_Phosphopantothenate + L_Cysteine + 9.5785e-05 prot_G2TJR2 => (R)_4_Phosphopantothenoyl_L_cysteine + CMP + PPi in the cytosol. phosphopantothenate-cysteine ligase (No1), encoded by Bcoa_0108.
- 1.6534e-05 prot_G2TKN4 + pmet_R0545_REV => NADP + Pantoate in the cytosol. (R)-Pantoate:NADP+ 2-oxidoreductase (reversible) (No2), encoded by Bcoa_2555.
- ATP + Formate + Tetrahydrofolate + 4.5687e-05 prot_G2TMG8 => 10_Formyl_THF + ADP + Phosphate in the cytosol. Formate:tetrahydrofolate ligase (ADP-forming) (No1), encoded by Bcoa_3294.
- 10_Formyl_THF + GAR + 6.9444e-06 prot_G2TJ50 => N_Formyl_GAR + Tetrahydrofolate in the cytosol. 10-Formyltetrahydrofolate:5-phosphoribosylglycinamide (No1), encoded by Bcoa_1616.
- ATP + H2O + L_Glutamine + N_Formyl_GAR + 0.0055556 prot_G2TJ45 + 0.0055556 prot_G2TJ46 + 0.0055556 prot_G2TJ47 => 5_Phosphoribosylformylglycinamidine + ADP + L_Glutamate + Phosphate in the cytosol. 5-Phosphoribosylformylglycinamide:L-glutamine amido-ligase (No1), encoded by Bcoa_1611 and Bcoa_1613 and Bcoa_1612.
- 5_Phosphoribosylformylglycinamidine + ATP + 6.9388e-05 prot_G2TJ49 => ADP + AIR + Phosphate in the cytosol. 2-(Formamido)-N1-(5-phosphoribosyl)acetamidine cyclo-ligase (No1), encoded by Bcoa_1615.
- AIR + ATP + CO2 + H2O + 4.7081e-05 prot_G2TJ42 => 5_Carboxyamino_1_5_phospho_D_ribosyl_imidazole + ADP + Phosphate in the cytosol. (No1), encoded by Bcoa_1608.
- 5_Carboxyamino_1_5_phospho_D_ribosyl_imidazole + 1.7806e-05 prot_G2TJ41 => 5_Phosphoribosyl_4_carboxy_5_aminoimidazole in the cytosol. 5-carboxyamino-1-(5-phospho-D-ribosyl)imidazole carboxymutase (No1), encoded by Bcoa_1607.
- 5_Phosphoribosyl_4_carboxy_5_aminoimidazole + ATP + L_Aspartate + 3.5879e-06 prot_G2TJ44 => ADP + Phosphate + SAICAR in the cytosol. 1-(5-Phosphoribosyl)-5-amino-4-carboxyimidazole:L-aspartate ligase (No1), encoded by Bcoa_1610.
- SAICAR + 0.00015964 prot_G2TJ43 => AICAR + Fumarate in the cytosol. 1-(5-Phosphoribosyl)-5-amino-4-(N-succinocarboxamide)-imidazole (No1), encoded by Bcoa_1609.
- 10_Formyl_THF + AICAR + 3.23e-05 prot_G2TJ51 => FAICAR + Tetrahydrofolate in the cytosol. 10-Formyltetrahydrofolate:5-phosphoribosyl-5-amino-4- (No1), encoded by Bcoa_1617.
- FAICAR + 3.23e-05 prot_G2TJ51 => H2O + IMP in the cytosol. IMP 1,2-hydrolase (decyclizing) (reversible) (No1), encoded by Bcoa_1617.
- H2O + IMP + 3.23e-05 prot_G2TJ51 => FAICAR in the cytosol. IMP 1,2-hydrolase (decyclizing) (No1), encoded by Bcoa_1617.
- FAICAR + Tetrahydrofolate + 3.23e-05 prot_G2TJ51 => 10_Formyl_THF + AICAR in the cytosol. 10-Formyltetrahydrofolate:5-phosphoribosyl-5-amino-4- (reversible) (No1), encoded by Bcoa_1617.
- 10_Formyl_THF + H+ + 2.0425e-06 prot_G2TPS2 => 5_10_Methenyltetrahydrofolate + H2O in the cytosol. 5,10-Methenyltetrahydrofolate 5-hydrolase(decyclizing) (reversible) (No1), encoded by Bcoa_2858.
- 5_10_Methenyltetrahydrofolate + H2O + 2.0425e-06 prot_G2TPS2 => 10_Formyl_THF + H+ in the cytosol. 5,10-Methenyltetrahydrofolate 5-hydrolase(decyclizing) (No1), encoded by Bcoa_2858.
- 5_10_Methenyltetrahydrofolate + NADPH + 2.0425e-06 prot_G2TPS2 => 5_10_Methylenetetrahydrofolate + NADP in the cytosol. 5,10-methylenetetrahydrofolate:NADP+ oxidoreductase (reversible) (No1), encoded by Bcoa_2858.
- 5_10_Methylenetetrahydrofolate + NADP + 2.0425e-06 prot_G2TPS2 => 5_10_Methenyltetrahydrofolate + NADPH in the cytosol. 5,10-methylenetetrahydrofolate:NADP+ oxidoreductase (No1), encoded by Bcoa_2858.
- 5_10_Methylenetetrahydrofolate + Glycine + H2O + 5.5556e-05 prot_G2THT9 => L_Serine + Tetrahydrofolate in the cytosol. 5,10-Methylenetetrahydrofolate:glycine hydroxymethyltransferase (No1), encoded by Bcoa_1451.
- CDP_diacylglycerol + L_Serine + 8.547e-07 prot_G2TNF4 => CMP + Phosphatidylserine in the cytosol. CDP-diacylglycerol:L-serine 3-phosphatidyltransferase (No1), encoded by Bcoa_2719.
- L_Serine + 4.7483e-07 prot_G2TJP8 + 4.7483e-07 prot_G2TJP9 => NH3 + Pyruvate in the cytosol. L-serine ammonia-lyase (No1), encoded by Bcoa_0094 and Bcoa_0095.
- H+ + NADH + Pyruvate => pmet_R0004 in the cytosol. (S)-Lactate:NAD+ oxidoreductase (arm), encoded by Bcoa_0653 or Bcoa_3093.
- pmet_R0004 + 1.7361e-07 prot_G2TQM4 => L_Lactate + NAD in the cytosol. (S)-Lactate:NAD+ oxidoreductase (No1), encoded by Bcoa_0653.
- L_Lactate + N_Acetyl_D_glucosamine_6_phosphate + 4.8733e-05 prot_G2TKE4 => H2O + N_Acetylmuramate_6_phosphate in the cytosol. (R)-lactate hydro-lyase (adding N-acetyl-D-glucosamine 6-phosphate; N-acetylmuramate 6-phosphate-forming) (No1), encoded by Bcoa_2117.
- H2O + N_Acetylmuramate_6_phosphate + 4.8733e-05 prot_G2TKE4 => L_Lactate + N_Acetyl_D_glucosamine_6_phosphate in the cytosol. (R)-lactate hydro-lyase (adding N-acetyl-D-glucosamine 6-phosphate; N-acetylmuramate 6-phosphate-forming) (reversible) (No1), encoded by Bcoa_2117.
- H2O + N_Acetyl_D_glucosamine_6_phosphate + 1.0643e-07 prot_G2TQA7 => Acetate + D_Glucosamine_phosphate in the cytosol. N-Acetyl-D-glucosamine-6-phosphate amidohydrolase (No1), encoded by Bcoa_0532.
- Acetate + H+ + NADH => pmet_R0105 in the cytosol. Acetaldehyde:NAD+ oxidoreductase (arm), encoded by Bcoa_2072 or Bcoa_3250 or Bcoa_2334.
- pmet_R0105 + 1.1574e-06 prot_G2TK99 => Acetaldehyde + H2O + NAD in the cytosol. Acetaldehyde:NAD+ oxidoreductase (No1), encoded by Bcoa_2072.
- pmet_R0105 + 1.1574e-06 prot_G2TMC4 => Acetaldehyde + H2O + NAD in the cytosol. Acetaldehyde:NAD+ oxidoreductase (No2), encoded by Bcoa_3250.
- pmet_R0105 + 1.1574e-06 prot_G2TKM2 => Acetaldehyde + H2O + NAD in the cytosol. Acetaldehyde:NAD+ oxidoreductase (No3), encoded by Bcoa_2334.
- Acetate + D_Glucosamine_phosphate + 1.0643e-07 prot_G2TQA7 => H2O + N_Acetyl_D_glucosamine_6_phosphate in the cytosol. N-Acetyl-D-glucosamine-6-phosphate amidohydrolase (reversible) (No1), encoded by Bcoa_0532.
- N_Acetyl_D_glucosamine_6_phosphate + 3.5162e-05 prot_G2TLM7 => N_Acetyl_D_mannosamine_6_phosphate in the cytosol. N-Acetyl-D-glucosamine 6-phosphate 2-epimerase (No1), encoded by Bcoa_1924.
- N_Acetyl_D_mannosamine_6_phosphate + 3.5162e-05 prot_G2TLM7 => N_Acetyl_D_glucosamine_6_phosphate in the cytosol. N-Acetyl-D-glucosamine 6-phosphate 2-epimerase (reversible) (No1), encoded by Bcoa_1924.
- Acetate + LL_2_6_Diaminopimelate + 5.8603e-06 prot_G2TLF0 => H2O + N_acetyl_LL_2_6_diaminopimelate in the cytosol. N6-Acetyl-LL-2,6-diaminoheptanedioate amidohydrolase (reversible) (No1), encoded by Bcoa_0227.
- H2O + N_acetyl_LL_2_6_diaminopimelate + 1.7989e-05 prot_G2TLF0 => Acetate + LL_2_6_Diaminopimelate in the cytosol. N6-Acetyl-LL-2,6-diaminoheptanedioate amidohydrolase (No1), encoded by Bcoa_0227.
- LL_2_6_Diaminopimelate + 2.1701e-06 prot_G2TME0 => meso_2_6_Diaminopimelate in the cytosol. LL-2,6-Diaminoheptanedioate 2-epimerase (No1), encoded by Bcoa_3266.
- meso_2_6_Diaminopimelate + 1.7749e-05 prot_G2TL07 => CO2 + L_Lysine in the cytosol. meso-2,6-Diaminoheptanedioate carboxy-lyase (No1), encoded by Bcoa_2911.
- L_Lysine + 0.00019841 prot_G2TLE0 => CO2 + Cadaverine in the cytosol. L-Lysine carboxy-lyase (No1), encoded by Bcoa_0217.
- meso_2_6_Diaminopimelate + 2.1701e-06 prot_G2TME0 => LL_2_6_Diaminopimelate in the cytosol. LL-2,6-Diaminoheptanedioate 2-epimerase (reversible) (No1), encoded by Bcoa_3266.
- 2_Oxoglutarate + N_acetyl_LL_2_6_diaminopimelate + 8.1699e-07 prot_G2TLG2 => L_2_Acetamido_6_oxopimelate + L_Glutamate in the cytosol. Acetyl-L,L-diaminopimelate aminotransferase (No1), encoded by Bcoa_0239.
- CoA + L_2_Acetamido_6_oxopimelate + 4.8351e-07 prot_G2TLF1 => Acetyl_CoA + H2O + tetrahydrodipicolinate in the cytosol. Acetyl-CoA:L-2,3,4,5-tetrahydrodipicolinate N2-acetyltransferase (reversible) (No1), encoded by Bcoa_0228.
- Acetyl_CoA + H2O + Oxaloacetate + 1.6633e-06 prot_G2TPG9 => Citrate + CoA in the cytosol. Citrate oxaloacetate-lyase ((pro-3S)-CH2COO- -> acetyl-CoA) (No1), encoded by Bcoa_2520.
- Citrate + 5.2411e-05 prot_G2TL37 => H2O + cis_Aconitate in the cytosol. citrate hydro-lyase (No1), encoded by Bcoa_3175.
- H2O + cis_Aconitate + 5.2411e-05 prot_G2TL37 => Isocitrate in the cytosol. isocitrate hydro-lyase (No1), encoded by Bcoa_3175.
- Isocitrate + NADP + 2.6107e-06 prot_G2TPH0 => H+ + NADPH + Oxalosuccinate in the cytosol. Isocitrate:NADP+ oxidoreductase (decarboxylating) (No1), encoded by Bcoa_2521.
- Oxalosuccinate + 2.6107e-06 prot_G2TPH0 => 2_Oxoglutarate + CO2 in the cytosol. Oxalosuccinate:NADP+ oxidoreductase (decarboxylating) (No1), encoded by Bcoa_2521.
- 2_Oxoglutarate + beta_Alanine + 5.8603e-06 prot_G2TLL0 => 3_Oxopropanoate + L_Glutamate in the cytosol. beta-alanine:2-oxoglutarate aminotransferase (No1), encoded by Bcoa_1907.
- 3_Oxopropanoate + CoA + NAD + 2.2046e-05 prot_G2TH55 => Acetyl_CoA + CO2 + H+ + NADH in the cytosol. 3-Oxopropanoate:NAD+ oxidoreductase (decarboxylating, CoA-acetylating) (No1), encoded by Bcoa_0735.
- Acetyl_CoA + Glyoxylate + H2O + 5.775e-06 prot_G2TJ62 => CoA + L_Malate in the cytosol. L-Malate glyoxylate-lyase (CoA-acetylating) (No1), encoded by Bcoa_1628.
- L_Malate + NAD + 8.3417e-08 prot_G2TPH1 => H+ + NADH + Oxaloacetate in the cytosol. Malate dehydrogenase (ubiquinone 8 as acceptor) (No1), encoded by Bcoa_2522.
- ATP + Oxaloacetate + 7.3099e-06 prot_G2TN86 => ADP + CO2 + Phosphoenolpyruvate in the cytosol. ATP:oxaloacetate carboxy-lyase (transphosphorylating) (No1), encoded by Bcoa_2417.
- ADP + Phosphoenolpyruvate + 8.6697e-08 prot_G2TPG6 => ATP + Pyruvate in the cytosol. ATP:pyruvate O2-phosphotransferase (No1), encoded by Bcoa_2517.
- Glyceraldehyde3_phosphate + Pyruvate => pmet_R0054 in the cytosol. 2-dehydro-3-deoxy-D-gluconate-6-phosphate (arm), encoded by Bcoa_2237 or Bcoa_1671.
- pmet_R0054 + 0.022957 prot_G2TP95 => 2_Keto_3_deoxy_6_phosphogluconate in the cytosol. 2-dehydro-3-deoxy-D-gluconate-6-phosphate (No1), encoded by Bcoa_2237.
- 2_Keto_3_deoxy_6_phosphogluconate => pmet_R0054_REV in the cytosol. 2-dehydro-3-deoxy-D-gluconate-6-phosphate (reversible) (arm), encoded by Bcoa_2237 or Bcoa_1671.
- 5.2116e-07 prot_G2TP95 + pmet_R0054_REV => Glyceraldehyde3_phosphate + Pyruvate in the cytosol. 2-dehydro-3-deoxy-D-gluconate-6-phosphate (reversible) (No1), encoded by Bcoa_2237.
- Glyceraldehyde3_phosphate + 4.0652e-09 prot_G2TP77 => Glycerone_phosphate in the cytosol. D-Glyceraldehyde-3-phosphate ketol-isomerase (No1), encoded by Bcoa_2219.
- Glycerone_phosphate + H+ + NADH + 4.6962e-06 prot_G2TM59 => Glycerol_3_phosphate + NAD in the cytosol. sn-Glycerol-3-phosphate:NAD+ 2-oxidoreductase (No1), encoded by Bcoa_2950.
- 6.08 D_Alanine + Diglucosyldiacylglycerol + Glycerol_3_phosphate + 14 H2O + 15 Phosphatidylglycerol + 9.76 UDP_galactose => 15 1_2_Diacyl_sn_glycerol + Lipoteichoic_acid + 9.76 UDP in the cytosol. LTA, no gene assigned.
- 1_2_Diacyl_sn_glycerol + Glycerophosphoglycoglycerolipid => Diglucosyldiacylglycerol + Phosphatidylglycerol in the cytosol. Phosphatidylglycerol:membrane-derived-oligosaccharide-D-glucose glycerophosphotransferase, encoded by Bcoa_3261.
- 0.425 Cardiolipin + 0.303 Diglucosyldiacylglycerol + 0.04 Monoglucosyldiacylglycerol + 0.232 Phosphatidylglycerol => Lipid in the cytosol. Lipid, no gene assigned.
- Diglucosyldiacylglycerol + Phosphatidylglycerol => 1_2_Diacyl_sn_glycerol + Glycerophosphoglycoglycerolipid in the cytosol. Phosphatidylglycerol:membrane-derived-oligosaccharide-D-glucose glycerophosphotransferase (reversible), encoded by Bcoa_3261.
- 1_2_Diacyl_sn_glycerol + ATP + 1.2077e-05 prot_G2TJ71 => ADP + Phosphatidate in the cytosol. ATP:1,2-diacylglycerol 3-phosphotransferase (No1), encoded by Bcoa_1637.
- CTP + Phosphatidate + 3.1141e-05 prot_G2TJH7 => CDP_diacylglycerol + PPi in the cytosol. CTP:phosphatidate cytidyltransferase (No1), encoded by Bcoa_0023.
- CDP_diacylglycerol + Glycerol_3_phosphate + 3.7879e-06 prot_G2TNU9 => CMP + Phosphatidylglycerophosphate in the cytosol. CDP-diacylglycerol:sn-glycerol-3-phosphate 3-phosphatidyltransferase (No1), encoded by Bcoa_3328.
- H2O + Phosphatidylglycerophosphate => Phosphate + Phosphatidylglycerol in the cytosol. Phosphatidylglycerophosphate phosphohydrolase, no gene assigned.
- 2 Phosphatidylglycerol => pmet_R0233 in the cytosol. (arm), encoded by Bcoa_0488 or Bcoa_1418.
- pmet_R0233 + 5.2116e-05 prot_G2TQ63 => Cardiolipin + Glycerol in the cytosol. (No1), encoded by Bcoa_0488.
- ATP + Glycerol + 5.6689e-08 prot_G2TR65 => ADP + Glycerol_3_phosphate in the cytosol. ATP:glycerol 3-phosphotransferase (No1), encoded by Bcoa_0923.
- Glycerol_3_phosphate + NADP + 4.6962e-06 prot_G2TM59 => Glycerone_phosphate + H+ + NADPH in the cytosol. sn-Glycerol-3-phosphate:NAD+ 2-oxidoreductase (No1), encoded by Bcoa_2950.
- Glycerone_phosphate + Iminoaspartate + 0.0026882 prot_G2TH68 => 2 H2O + Phosphate + Quinolinate in the cytosol. quinolinate synthase (No1), encoded by Bcoa_0750.
- H+ + PRPP + Quinolinate + 4.6296e-05 prot_G2TH67 => CO2 + Nicotinate_ribonucleotide + PPi in the cytosol. Nicotinate-nucleotide:pyrophosphate phosphoribosyltransferase (No1), encoded by Bcoa_0749.
- ATP + Nicotinate_ribonucleotide + 5.0505e-05 prot_G2TNI0 => Deamido_NAD + PPi in the cytosol. ATP:nicotinamide-nucleotide adenylyltransferase (No1), encoded by Bcoa_2745.
- ATP + Deamido_NAD + NH3 + 0.00055556 prot_G2TIP9 => AMP + NAD + PPi in the cytosol. Deamino-NAD+:ammonia ligase (AMP-forming) (No1), encoded by Bcoa_1537.
- Glycerone_phosphate + 4.0652e-09 prot_G2TP77 => Glyceraldehyde3_phosphate in the cytosol. D-Glyceraldehyde-3-phosphate ketol-isomerase (reversible) (No1), encoded by Bcoa_2219.
- Glyceraldehyde3_phosphate + NAD + Phosphate + 8.4175e-07 prot_G2TPH6 => 1_3_Bisphospho_D_glycerate + H+ + NADH in the cytosol. D-Glyceraldehyde-3-phosphate:NADP+ oxidoreductase(phosphorylating) (No1), encoded by Bcoa_2527.
- 1_3_Bisphospho_D_glycerate + ADP + 1.055e-07 prot_G2TP76 => 3_Phosphoglycerate + ATP in the cytosol. ATP:3-phospho-D-glycerate 1-phosphotransferase (No1), encoded by Bcoa_2218.
- 3_Phosphoglycerate + 2.7233e-06 prot_G2TP78 => 2_Phospho_D_glycerate in the cytosol. 2-Phospho-D-glycerate 2,3-phosphomutase (No1), encoded by Bcoa_2220.
- 2_Phospho_D_glycerate + 5.2709e-06 prot_G2TP79 => H2O + Phosphoenolpyruvate in the cytosol. 2-Phospho-D-glycerate hydro-lyase (No1), encoded by Bcoa_2221.
- CO2 + H2O + Phosphoenolpyruvate + 5.144e-07 prot_G2TQM6 => Oxaloacetate + Phosphate in the cytosol. phosphate:oxaloacetate carboxy-lyase (No1), encoded by Bcoa_0655.
- H+ + NADH + Oxaloacetate + 8.3417e-08 prot_G2TPH1 => L_Malate + NAD in the cytosol. Malate dehydrogenase (ubiquinone 8 as acceptor) (reversible) (No1), encoded by Bcoa_2522.
- L_Malate + NAD => pmet_R0096 in the cytosol. (S)-Malate:NADP+ oxidoreductase(oxaloacetate-decarboxylating) (arm), encoded by Bcoa_2513 or Bcoa_1846.
- pmet_R0096 + 2.0668e-06 prot_G2TPG2 => CO2 + H+ + NADH + Pyruvate in the cytosol. (S)-Malate:NADP+ oxidoreductase(oxaloacetate-decarboxylating) (No1), encoded by Bcoa_2513.
- CoA + Pyruvate + 2.1701e-05 prot_G2TN44 => Acetyl_CoA + Formate in the cytosol. Acetyl-CoA:formate C-acetyltransferase (No1), encoded by Bcoa_2164.
- ATP + Acetyl_CoA + CO2 + H2O + 0.00022584 prot_G2TK57 + 0.00022584 prot_G2TK58 + 0.00022584 prot_G2TPG3 + 0.00022584 prot_G2TPG4 + 0.00022584 prot_G2TPR8 + 0.00022584 prot_G2TPR9 => ADP + Malonyl_CoA + Phosphate in the cytosol. (No1), encoded by Bcoa_1871 and Bcoa_1872 and Bcoa_2514 and Bcoa_2515 and Bcoa_2854 and Bcoa_2855.
- ACP + Malonyl_CoA + 1.7581e-07 prot_G2TJP4 => CoA + Malonyl_ACP in the cytosol. Malonyl-CoA:[acyl-carrier-protein] S-malonyltransferase (No1), encoded by Bcoa_0090.
- Acetyl_ACP + Malonyl_ACP => pmet_R0149 in the cytosol. Acyl-[acyl-carrier-protein]:malonyl-[acyl-carrier-protein] C-acyltransferase (decarboxylating) (arm), encoded by Bcoa_0360 or Bcoa_1747.
- pmet_R0149 + 0.0059102 prot_G2TNY0 => ACP + Acetoacetyl_ACP + CO2 in the cytosol. Acyl-[acyl-carrier-protein]:malonyl-[acyl-carrier-protein] C-acyltransferase (decarboxylating) (No1), encoded by Bcoa_0360.
- Acetoacetyl_ACP + H+ + NADPH => pmet_R0152_REV in the cytosol. (3R)-3-Hydroxybutanoyl-[acyl-carrier protein]:NADP+ oxidoreductase (reversible) (arm), encoded by Bcoa_0089 or Bcoa_0241 or Bcoa_3064 or Bcoa_3139 or Bcoa_3332.
- 2.5253e-05 prot_G2TJP3 + pmet_R0152_REV => (3R)_3_Hydroxybutanoyl_ACP + NADP in the cytosol. (3R)-3-Hydroxybutanoyl-[acyl-carrier protein]:NADP+ oxidoreductase (reversible) (No1), encoded by Bcoa_0089.
- (3R)_3_Hydroxybutanoyl_ACP + 3.6406e-06 prot_G2THW0 => But_2_enoyl_ACP + H2O in the cytosol. (3R)-3-Hydroxybutanoyl-[acyl-carrier-protein] hydro-lyase (No1), encoded by Bcoa_1472.